Pseudomonas_mandelii (AuReMe/HoloInteract): L-ornithine biosynthesis I
Organism: Pseudomonas mandelii
4 reactions and 6 genes.

reaction | equation | compartment | EC | gene rule | PMID
acetylornithine deacetylase | N-acetyl-L-ornithine + H2O => L-ornithine + acetate | cytosol | - | (K3369_RS30205) or (K3369_RS13170) | -
N-acetyl-gamma-glutamyl-phosphate reductase | N-acetyl-L-glutamate 5-semialdehyde + NADP+ + phosphate <=> H+ + N-acetylglutamyl-phosphate + NADPH | cytosol | - | K3369_RS28355 | -
acetylglutamate kinase | N-acetyl-L-glutamate + ATP <=> N-acetylglutamyl-phosphate + ADP | cytosol | - | K3369_RS00125 | -
bifunctional glutamate N-acetyltransferase/amino-acid acetyltransferase ArgJ | L-glutamate + acetyl-CoA <=> H+ + N-acetyl-L-glutamate + coenzyme A | cytosol | - | (K3369_RS24620) or (K3369_RS30200) | -

Genes: K3369_RS00125, K3369_RS30205, K3369_RS13170, K3369_RS28355, K3369_RS24620, K3369_RS30200